One subsystem of Model Exported from COBRA Toolbox (emilpaulitz/PCM), a genome-scale metabolic model of an organism or community that the file does not name: 40 reactions and 16 genes.

- adenylo-succinate -> Adenosine 5-monophosphate + Fumarate in the chloroplast. N6-(1,2-dicarboxyethyl)AMP AMP-lyase (fumarate-forming) (EC 4.3.2.2), encoded by ATShahdara_1G41430.
- L-Arginine + 2 H+, proton + Fumarate -> N-(L-Arginino)succinate in the chloroplast. 2-(Nomega-L-arginino)succinate arginine-lyase (fumarate-forming) (reversible) (EC 4.3.2.1), encoded by ATShahdara_5G19190.
- N-(L-Arginino)succinate -> L-Arginine + 2 H+, proton + Fumarate in the chloroplast. 2-(Nomega-L-arginino)succinate arginine-lyase (fumarate-forming) (EC 4.3.2.1), encoded by ATShahdara_5G19190.
- Nicotinamide adenine dinucleotide - reduced + alpha-Ketoglutarate, 2-Oxoglutarate + Glutamine + H+, proton -> 2 Glutamate + Nicotinamide adenine dinucleotide in the chloroplast. L-glutamate:NAD+ oxidoreductase (transaminating) (EC 1.4.1.14), encoded by ATShahdara_5G52290.
- H2O, water + Glutamate + Nicotinamide adenine dinucleotide -> Nicotinamide adenine dinucleotide - reduced + alpha-Ketoglutarate, 2-Oxoglutarate + H+, proton + Ammonia in the chloroplast. L-glutamate:NAD+ oxidoreductase (deaminating), encoded by ATShahdara_5G52290. Imported from aragem model, gpr from Uniprot
- Nicotinamide adenine dinucleotide phosphate - reduced + alpha-Ketoglutarate, 2-Oxoglutarate + Glutamine + H+, proton -> Nicotinamide adenine dinucleotide phosphate + 2 Glutamate in the chloroplast. L-glutamate:NADP+ oxidoreductase (transaminating) (EC 1.4.1.13), encoded by ATShahdara_5G52290.
- Glutamate + H+, proton -> 4-Aminobutanoate + CO2, carbon dioxide in the chloroplast. L-glutamate 1-carboxy-lyase (4-aminobutanoate-forming), no gene assigned. Evidence and GPR from Uniprot or BRENDA
- alpha-Ketoglutarate, 2-Oxoglutarate + H+, proton + 4-Aminobutanoate -> Glutamate + Succinate semialdehyde in the chloroplast. 4-aminobutanoate:2-oxoglutarate aminotransferase, no gene assigned. Evidence and GPR from Uniprot or BRENDA
- Glutamate + Oxaloacetate -> alpha-Ketoglutarate, 2-Oxoglutarate + Aspartate in the chloroplast. L-Aspartate:2-oxoglutarate aminotransferase (reversible) (EC 2.6.1.1), encoded by ATShahdara_2G21450.
- Nicotinamide adenine dinucleotide - reduced + alpha-Ketoglutarate, 2-Oxoglutarate + H+, proton + Ammonia -> H2O, water + Glutamate + Nicotinamide adenine dinucleotide in the chloroplast. L-glutamate:NAD+ oxidoreductase (deaminating) (reversible), encoded by ATShahdara_5G52290. Imported from aragem model, gpr from Uniprot
- H2O, water + 2 Adenosine 5-triphosphate + CO2, carbon dioxide + Ammonia -> 2 Adenosine 5-diphosphate + Orthophosphate + 3 H+, proton + Carbamoyl phosphate in the chloroplast. carbon-dioxide:ammonia ligase (ADP-forming,carbamate-phosphorylating), encoded by ATShahdara_1G36660. Imported from aragem model, gpr from Uniprot
- Aspartate + H+, proton -> D-Aspartate in the chloroplast. aspartate racemase, no gene assigned. Evidence and GPR from Uniprot or BRENDA
- Glutamate + H+, proton + D-Glucosamine 6-phosphate -> Glutamine + D-Fructose 6-phosphate in the chloroplast. L-glutamine:D-fructose-6-phosphate isomerase (deaminating); (reversible), no gene assigned. Evidence and GPR from Uniprot or BRENDA
- H2O, water + Glutamine -> Glutamate + Ammonia in the chloroplast. L-glutamine amidohydrolase (EC 1.4.7.1, 2.6.1.85, 6.3.4.2, 6.3.5.5), encoded by ATShahdara_2G27450.
- Glutamate + Oxaloacetate -> alpha-Ketoglutarate, 2-Oxoglutarate + Aspartate in the chloroplast. L-Aspartate:2-oxoglutarate aminotransferase (reversible) (EC 2.6.1.1), encoded by ATShahdara_4G38910.
- alpha-Ketoglutarate, 2-Oxoglutarate + Aspartate -> Glutamate + Oxaloacetate in the chloroplast. L-Aspartate:2-oxoglutarate aminotransferase (EC 2.6.1.1), encoded by ATShahdara_2G21450.
- Diphosphate, Pyrophosphate + Glutamate + 5-phospho-beta-D-ribosylaminium -> H2O, water + Glutamine + 5-Phosphoribosyl 1-pyrophosphate in the chloroplast. 5-phosphoribosylamine:diphosphate phospho-alpha-D-ribosyltransferase (glutamate-amidating) (EC 2.4.2.14), encoded by ATShahdara_2G16260.
- H2O, water + Glutamine -> Glutamate + Ammonia in the chloroplast. L-glutamine amidohydrolase (EC 1.4.7.1, 2.6.1.85, 6.3.4.2, 6.3.5.5), encoded by ATShahdara_2G39290.
- Diphosphate, Pyrophosphate + Glutamate + 5-phospho-beta-D-ribosylaminium -> H2O, water + Glutamine + 5-Phosphoribosyl 1-pyrophosphate in the chloroplast. 5-phosphoribosylamine:diphosphate phospho-alpha-D-ribosyltransferase (glutamate-amidating) (EC 2.4.2.14), encoded by ATShahdara_4G41800.
- H2O, water + Glutamine -> Glutamate + Ammonia in the chloroplast. L-glutamine amidohydrolase (EC 1.4.7.1, 2.6.1.85, 6.3.4.2, 6.3.5.5), encoded by ATShahdara_5G12990.
- Diphosphate, Pyrophosphate + Glutamate + 5-phospho-beta-D-ribosylaminium -> H2O, water + Glutamine + 5-Phosphoribosyl 1-pyrophosphate in the chloroplast. 5-phosphoribosylamine:diphosphate phospho-alpha-D-ribosyltransferase (glutamate-amidating) (EC 2.4.2.14), encoded by ATShahdara_4G45800.
- H2O, water + Glutamine -> Glutamate + Ammonia in the chloroplast. L-glutamine amidohydrolase (EC 1.4.7.1, 2.6.1.85, 6.3.4.2, 6.3.5.5), encoded by ATShahdara_5G52290.
- Glutamate + Succinate semialdehyde -> alpha-Ketoglutarate, 2-Oxoglutarate + H+, proton + 4-Aminobutanoate in the chloroplast. 4-aminobutanoate:2-oxoglutarate aminotransferase (reversible), no gene assigned. Evidence and GPR from Uniprot or BRENDA
- alpha-Ketoglutarate, 2-Oxoglutarate + Aspartate -> Glutamate + Oxaloacetate in the chloroplast. L-Aspartate:2-oxoglutarate aminotransferase (EC 2.6.1.1), encoded by ATShahdara_4G38910.
- Oxaloacetate + L-Alanine -> Pyruvate + Aspartate in the chloroplast. Asp aminotransferase (EC 2.6.1.12), encoded by ATShahdara_2G21450.
- Pyruvate + Aspartate -> Oxaloacetate + L-Alanine in the chloroplast. Asp aminotransferase (reversible) (EC 2.6.1.12), encoded by ATShahdara_2G21450.
- Oxaloacetate + L-Alanine -> Pyruvate + Aspartate in the chloroplast. Asp aminotransferase (EC 2.6.1.12), encoded by ATShahdara_4G38910.
- Pyruvate + Aspartate -> Oxaloacetate + L-Alanine in the chloroplast. Asp aminotransferase (reversible) (EC 2.6.1.12), encoded by ATShahdara_4G38910.
- H2O, water + O2, oxygen + Aspartate -> Hydrogen peroxide + Oxaloacetate + Ammonia in the chloroplast. L-Aspartic acid:oxygen oxidoreductase (deaminating) (EC 1.4.3.16), encoded by ATShahdara_5G22570.
- H2O, water + Adenosine 5-triphosphate + Aspartate + Glutamine -> Adenosine 5-monophosphate + Diphosphate, Pyrophosphate + Glutamate + H+, proton + L-Asparagine in the chloroplast. L-aspartate:L-glutamine amido-ligase (AMP-forming) (EC 6.3.5.4), no gene assigned.
- H2O, water + L-Asparagine -> Aspartate + Ammonia in the chloroplast. L-asparagine amidohydrolase, no gene assigned. Evidence and GPR from Uniprot or BRENDA
- Adenosine 5-triphosphate + Aspartate + L-Citrulline -> Adenosine 5-monophosphate + Diphosphate, Pyrophosphate + N-(L-Arginino)succinate in the chloroplast. L-Citrulline:L-aspartate ligase (AMP-forming) (EC 6.3.4.5), encoded by ATShahdara_4G31750.
- H2O, water + 2-Oxoglutaramate -> alpha-Ketoglutarate, 2-Oxoglutarate + H+, proton + Ammonia in the chloroplast. 2-oxoglutaramate amidohydrolase, encoded by ATShahdara_5G20240. Imported from aragem model, gpr from Uniprot
- H2O, water + 2-Oxosuccinamate -> Oxaloacetate + H+, proton + Ammonia in the chloroplast. 2-oxosuccinamate amidohydrolase, encoded by ATShahdara_5G20240. Imported from aragem model, gpr from Uniprot
- H2O, water + Succinate semialdehyde + Nicotinamide adenine dinucleotide -> Nicotinamide adenine dinucleotide - reduced + Succinate + H+, proton in the chloroplast. succinate-semialdehyde:NAD+ oxidoreductase, no gene assigned. Evidence and GPR from Uniprot or BRENDA
- H2O, water + Glutamine + 5-Phosphoribosyl 1-pyrophosphate -> Diphosphate, Pyrophosphate + Glutamate + 5-phospho-beta-D-ribosylaminium in the chloroplast. 5-phosphoribosylamine:diphosphate phospho-alpha-D-ribosyltransferase (glutamate-amidating) (reversible) (EC 2.4.2.14), encoded by ATShahdara_2G16260.
- H2O, water + Glutamine + 5-Phosphoribosyl 1-pyrophosphate -> Diphosphate, Pyrophosphate + Glutamate + 5-phospho-beta-D-ribosylaminium in the chloroplast. 5-phosphoribosylamine:diphosphate phospho-alpha-D-ribosyltransferase (glutamate-amidating) (reversible) (EC 2.4.2.14), encoded by ATShahdara_4G41800.
- H2O, water + Glutamine + 5-Phosphoribosyl 1-pyrophosphate -> Diphosphate, Pyrophosphate + Glutamate + 5-phospho-beta-D-ribosylaminium in the chloroplast. 5-phosphoribosylamine:diphosphate phospho-alpha-D-ribosyltransferase (glutamate-amidating) (reversible) (EC 2.4.2.14), encoded by ATShahdara_4G45800.
- Glutamine + D-Fructose 6-phosphate -> Glutamate + H+, proton + D-Glucosamine 6-phosphate in the chloroplast. L-glutamine:D-fructose-6-phosphate isomerase (deaminating);, no gene assigned. Evidence and GPR from Uniprot or BRENDA
- adenylo-succinate -> Adenosine 5-monophosphate + Fumarate in the chloroplast. N6-(1,2-dicarboxyethyl)AMP AMP-lyase (fumarate-forming) (EC 4.3.2.2), encoded by ATShahdara_4G25640.

Subsystem: Alanine, aspartate and glutamate metabolism